# Sulfur cycle - Helicobacter pylori 2018
KEGG pathway hpw01320
Organism: Helicobacter pylori 2018 (Prokaryotes > Bacteria > Campylobacterota > Helicobacter)
Projected from a reference pathway through KEGG orthologs, so not all of it need apply to this organism.
Class: Pathway map

[Reactions]
Hydrogen sulfide => L-Cysteine. O-Acetyl-L-serine + Hydrogen sulfide <=> L-Cysteine + Acetate (R00897, EC 2.5.1.47). Catalysed by cysteine synthase: hp2018_0116.

[Modules complete in this genome]
Cysteine biosynthesis, serine => cysteine (M00021)
